# De Novo Triacylglycerol Biosynthesis TG(i-24:0/i-22:0/i-21:0) (SMP0043290, PW044194)

Organism: Homo sapiens
Category: Metabolic

## Description
A triglyceride (TG, triacylglycerol, TAG, or triacylglyceride) is an ester derived from glycerol and three fatty acids. Triglycerides are the main constituents of body fat in humans and other animals, as well as vegetable fat. They are also present in the blood to enable the bidirectional transference of adipose fat and blood glucose from the liver, and are a major component of human skin oils. (Wikipedia) De novo biosynthesis of triglycerides is also known as the phosphatidic acid pathway, and it is mainly associated with the liver and adipose tissue. All membrane-localized enzymes are coloured dark green in the image. First, dihydroxyacetone phosphate (or glycerone phosphate) from glycolysis is used by the cytosolic enzyme glycerol-3-phosphate dehydrogenase [NAD(+)] to synthesize sn-glycerol 3-phosphate. Second, the mitochondrial outer membrane enzyme glycerol-3-phosphate acyltransferase esterifies an acyl-group to the sn-1 position of sn-glycerol 3-phosphate to form 1-acyl-sn-glycerol 3-phosphate (lysophosphatidic acid or LPA). The next three steps are localized to the endoplasmic reticulum membrane. The enzyme 1-acyl-sn-glycerol-3-phosphate acyltransferase converts LPA into phosphatidic acid (1,2-diacyl-sn-glycerol 3-phosphate) by esterifying an acyl-group to the sn-2 position of the glycerol backbone. Next, magnesium-dependent phosphatidate phosphatase catalyzes the conversion of phosphatidic acid into diacylglycerol. Last, the enzyme diacylglycerol O-acyltransferase synthesizes triacylglycerol from diacylglycerol and a fatty acyl-CoA.

## Proteins
Glycerol-3-phosphate acyltransferase 1, mitochondrial (GPAM, Q9HCL2); Glycerol-3-phosphate dehydrogenase [NAD(+)], cytoplasmic (GPD1, P21695); 1-acyl-sn-glycerol-3-phosphate acyltransferase alpha (AGPAT1, Q99943); Diacylglycerol O-acyltransferase 1 (DGAT1, O75907); Phosphatidate phosphatase LPIN1 (LPIN1, Q14693)

## Metabolites
Coenzyme A; DG(i-24:0/i-22:0/0:0); Dihydroxyacetone phosphate; Glycerol 3-phosphate; Hydrogen Ion; Isodocosanoyl-CoA; Isoheneicosanoyl-CoA; Isotetracosanoyl-CoA; LPA(i-24:0/0:0); NAD; NADH; PA(i-24:0/i-22:0); Phosphate; TG(i-24:0/i-22:0/i-21:0); Water

## Steps
1. NADH + Dihydroxyacetone phosphate + Hydrogen Ion => NAD + Glycerol 3-phosphate; catalysed by Glycerol-3-phosphate dehydrogenase [NAD(+)], cytoplasmic (GPD1)
2. Isotetracosanoyl-CoA + Glycerol 3-phosphate => Coenzyme A + LPA(i-24:0/0:0); catalysed by Glycerol-3-phosphate acyltransferase 1, mitochondrial (GPAM)
3. LPA(i-24:0/0:0) + Isodocosanoyl-CoA => Coenzyme A + PA(i-24:0/i-22:0); catalysed by 1-acyl-sn-glycerol-3-phosphate acyltransferase alpha (AGPAT1)
4. PA(i-24:0/i-22:0) + Water => DG(i-24:0/i-22:0/0:0) + Phosphate; catalysed by Phosphatidate phosphatase LPIN1 (LPIN1)
5. Isoheneicosanoyl-CoA + DG(i-24:0/i-22:0/0:0) => Coenzyme A + TG(i-24:0/i-22:0/i-21:0); catalysed by Diacylglycerol O-acyltransferase 1 (DGAT1)

## Linked pathways
Glycolysis via Dihydroxyacetone phosphate

## References
PMID 18238778, PMID 21873652, PMID 16214399, PMID 8944226, PMID 24549054, PMID 7772607, PMID 14702039, PMID 17974005